A KEGG organism pathway
Organism: Sphingorhabdus sp. SMR4y (Prokaryotes > Bacteria > Alphaproteobacteria > Sphingorhabdus)
Derived from the reference map by orthology, which does not show that the pathway is active here.

[Genes]
ldc (SPHFLASMR4Y_00834): lysine/ornithine decarboxylase [K01581; EC 4.1.1.17]
petA (SPHFLASMR4Y_00742): ubiquinol-cytochrome c reductase iron-sulfur subunit [K00411; EC 7.1.1.8]

This pathway is Efferocytosis - Sphingorhabdus sp. SMR4y.
KEGG pathway sfla04148
Class: Cellular Processes > Transport and catabolism
